A KEGG organism pathway
Organism: Streptococcus cristatus (Prokaryotes > Bacteria > Bacilli > Streptococcus) (part 4 of 4)
The steps and any description are KEGG's general ones. This genome's genes are matched to them by orthology.

## Further reactions
- NAD+ <=> Nicotinamide. NAD+ + Histone N6-acetyl-L-lysine + H2O <=> Nicotinamide + Histone-L-lysine + O-Acetyl-ADP-ribose + H+ (R10633, EC 2.3.1.286). Catalysed by NAD-dependent protein deacetylase/lipoamidase: I872_02520.
- NAD+ <=> Nicotinamide. NAD+ + Protein N6-acetyl-L-lysine + H2O <=> Nicotinamide + Protein lysine + O-Acetyl-ADP-ribose + H+ (R10634, EC 2.3.1.286). Catalysed by NAD-dependent protein deacetylase/lipoamidase: I872_02520.
- dGDP <=> dGTP. dGTP + Pyruvate <=> dGDP + Phosphoenolpyruvate (R01858, EC 2.7.1.40). Catalysed by pyruvate kinase: I872_06890.
- dGDP <=> dGMP. ATP + dGMP <=> ADP + dGDP (R02090, EC 2.7.4.8). Catalysed by guanylate kinase: gmk.
- dCDP <=> dCMP. ATP + dCMP <=> ADP + dCDP (R01665, EC 2.7.4.25). Catalysed by CMP/dCMP kinase: cmk.
- L-Alanine <=> Pyruvate. L-Alanine + NAD+ + H2O <=> Pyruvate + Ammonia + NADH + H+ (R00396, EC 1.4.1.1). Catalysed by alanine dehydrogenase: I872_07085.
- L-Alanine <=> D-Alanine (R00401, EC 5.1.1.1). Catalysed by alanine racemase: alr (I872_01640).
- L-Citrulline <=> L-Arginine. L-Arginine + H2O <=> L-Citrulline + Ammonia (R00552, EC 3.5.3.6). Catalysed by arginine deiminase: I872_07190.
- L-Arginine <=> D-Arginine (R00567, EC 5.1.1.10). Catalysed by amino-acid racemase: I872_00145.
- Indole <=> L-Tryptophan. L-Serine + Indole <=> L-Tryptophan + H2O (R00674, EC 4.2.1.20). Catalysed by tryptophan synthase alpha chain: trpA; tryptophan synthase beta chain: I872_07430, I872_07460.
- Pyridoxamine phosphate <=> Pyridoxamine. ATP + Pyridoxamine <=> ADP + Pyridoxamine phosphate (R02493, EC 2.7.1.35). Catalysed by pyridoxine kinase: I872_08755.
- O-Phospho-L-serine <=> L-Cysteine. O-Phospho-L-serine + Hydrogen sulfide <=> L-Cysteine + Orthophosphate (R07274, EC 2.5.1.47). Catalysed by cysteine synthase: I872_06065.
- Thymine <=> Thymidine. Thymidine + Orthophosphate <=> Thymine + 2-Deoxy-D-ribose 1-phosphate (R01570, EC 2.4.2.2). Catalysed by pyrimidine-nucleoside phosphorylase: I872_03540.
- Thymidine <=> dTMP. ATP + Thymidine <=> ADP + dTMP (R01567, EC 2.7.1.21). Catalysed by thymidine kinase: I872_03290.
- dTTP <=> dTMP. dTTP + H2O <=> dTMP + Diphosphate (R11323, EC 3.6.1.-). Catalysed by nucleoside triphosphate pyrophosphatase: I872_10360.
- Thymidine <=> dTMP. dTMP + H2O <=> Thymidine + Orthophosphate (R01569, EC 3.1.3.-). Catalysed by pyrimidine 5'-nucleotidase: I872_05150.
- Biotin <=> Biotinyl-5'-AMP. ATP + Biotin <=> Diphosphate + Biotinyl-5'-AMP (R01074, EC 6.3.4.15). Catalysed by BirA family transcriptional regulator, biotin operon repressor / biotin---[acetyl-CoA-carboxylase] ligase: I872_04015.
- Biotinyl-5'-AMP <=> Holo-[carboxylase]. Biotinyl-5'-AMP + Apo-[carboxylase] <=> AMP + Holo-[carboxylase] (R05145, EC 6.3.4.15). Catalysed by BirA family transcriptional regulator, biotin operon repressor / biotin---[acetyl-CoA-carboxylase] ligase: I872_04015.
- HCO3- <=> CO2. HCO3- + H+ <=> CO2 + H2O (R10092, EC 4.2.1.1). Catalysed by carbonic anhydrase: I872_09420.
- Starch <=> Dextrin. Starch <=> Dextrin + Maltose (R02112, EC 3.2.1.1, 3.2.1.133). Catalysed by alpha-amylase: I872_03470; cyclomaltodextrinase / maltogenic alpha-amylase / neopullulanase: I872_03415.
- Cyclomaltodextrin <=> Maltodextrin. Cyclomaltodextrin + H2O <=> Maltodextrin (R03122, EC 3.2.1.54). Catalysed by cyclomaltodextrinase / maltogenic alpha-amylase / neopullulanase: I872_03415.
- Maltodextrin <=> Maltose. Maltodextrin + H2O <=> Maltose (R11262, EC 3.2.1.1, 3.2.1.133). Catalysed by alpha-amylase: I872_03470; cyclomaltodextrinase / maltogenic alpha-amylase / neopullulanase: I872_03415.
- Maltose <=> D-Glucose. Amylose + n D-Glucose <=> n Maltose (R05196, EC 2.4.1.25). Catalysed by 4-alpha-glucanotransferase: I872_10025.
- S-Adenosyl-L-homocysteine <=> S-Inosyl-L-homocysteine. S-Adenosyl-L-homocysteine + H2O <=> S-Inosyl-L-homocysteine + Ammonia (R00193, EC 3.5.4.28). Catalysed by 5-methylthioadenosine/S-adenosylhomocysteine deaminase: I872_05565.
- Tetrahydrobiopterin <=> 7,8-Dihydrobiopterin. Tetrahydrobiopterin + NADP+ <=> 7,8-Dihydrobiopterin + NADPH + H+ (R11765, EC 1.5.1.3). Catalysed by dihydrofolate reductase: I872_03075.
- N-Acetylneuraminate <=> N-Acetyl-D-mannosamine. N-Acetylneuraminate <=> N-Acetyl-D-mannosamine + Pyruvate (R01811, EC 4.1.3.3). Catalysed by N-acetylneuraminate lyase: I872_00325.
- Propanoate <=> Propanoyl phosphate. ATP + Propanoate <=> ADP + Propanoyl phosphate (R01353, EC 2.7.2.1). Catalysed by acetate kinase: I872_09715.
- D-Galactosamine 6-phosphate <=> D-Tagatose 6-phosphate. D-Galactosamine 6-phosphate + H2O <=> D-Tagatose 6-phosphate + Ammonia (R08365, EC 3.5.99.-). Catalysed by D-galactosamine 6-phosphate deaminase/isomerase: agaS (I872_00210).
- D-Tagatose 6-phosphate <=> D-Tagatose 1,6-bisphosphate. D-Tagatose 6-phosphate + ATP <=> D-Tagatose 1,6-bisphosphate + ADP (R03236, EC 2.7.1.11, 2.7.1.144). Catalysed by 6-phosphofructokinase 1: I872_06895; tagatose 6-phosphate kinase: I872_06840.
- D-Tagatose 1,6-bisphosphate <=> D-Glyceraldehyde 3-phosphate. D-Tagatose 1,6-bisphosphate <=> Glycerone phosphate + D-Glyceraldehyde 3-phosphate (R01069, EC 4.1.2.40). Catalysed by tagatose 1,6-diphosphate aldolase: I872_06835.
- D-Tagatose 6-phosphate <=> D-Tagatose 1,6-bisphosphate. CTP + D-Tagatose 6-phosphate <=> CDP + D-Tagatose 1,6-bisphosphate (R03237, EC 2.7.1.11). Catalysed by 6-phosphofructokinase 1: I872_06895.
- D-Tagatose 6-phosphate <=> D-Tagatose 1,6-bisphosphate. UTP + D-Tagatose 6-phosphate <=> UDP + D-Tagatose 1,6-bisphosphate (R03238, EC 2.7.1.11). Catalysed by 6-phosphofructokinase 1: I872_06895.
- D-Tagatose 6-phosphate <=> D-Tagatose 1,6-bisphosphate. ITP + D-Tagatose 6-phosphate <=> IDP + D-Tagatose 1,6-bisphosphate (R03239, EC 2.7.1.11). Catalysed by 6-phosphofructokinase 1: I872_06895.
- myo-Inositol 4-phosphate <=> myo-Inositol. myo-Inositol 4-phosphate + H2O <=> myo-Inositol + Orthophosphate (R01186, EC 3.1.3.25). Catalysed by myo-inositol-1(or 4)-monophosphatase: I872_04055.
- 3,4-Dihydroxymandelaldehyde <=> 3,4-Dihydroxyphenylethyleneglycol. 3,4-Dihydroxyphenylethyleneglycol + NAD+ <=> 3,4-Dihydroxymandelaldehyde + NADH + H+ (R04880, EC 1.1.1.1). Catalysed by acetaldehyde dehydrogenase / alcohol dehydrogenase: I872_00255.
- 3'-Phosphoadenylyl sulfate <=> Adenylyl sulfate. 3'-Phosphoadenylyl sulfate + H2O <=> Adenylyl sulfate + Orthophosphate (R00508, EC 3.1.3.7). Catalysed by bifunctional oligoribonuclease and PAP phosphatase NrnA: I872_01690.
- Lactose <=> alpha-D-Glucose + D-Galactose. Lactose + H2O <=> alpha-D-Glucose + D-Galactose (R01678, EC 3.2.1.23). Catalysed by beta-galactosidase: I872_08150.
- D-Galactose 6-phosphate <=> D-Tagatose 6-phosphate (R03240, EC 5.3.1.26). Catalysed by galactose-6-phosphate isomerase: I872_06845, I872_06850.
- Raffinose <=> Melibiose. Raffinose + H2O <=> Melibiose + D-Fructose (R02410, EC 3.2.1.26). Catalysed by beta-fructofuranosidase: I872_08405.
- Stachyose <=> D-Gal alpha 1->6D-Gal alpha 1->6D-Glucose. Stachyose + H2O <=> D-Gal alpha 1->6D-Gal alpha 1->6D-Glucose + D-Fructose (R03635, EC 3.2.1.26). Catalysed by beta-fructofuranosidase: I872_08405.
- sn-Glycerol 3-phosphate <=> Glycerone phosphate. sn-Glycerol 3-phosphate + NAD+ <=> Glycerone phosphate + NADH + H+ (R00842, EC 1.1.1.94). Catalysed by glycerol-3-phosphate dehydrogenase (NAD(P)+): gpsA (I872_09550).
- sn-Glycerol 3-phosphate <=> Glycerone phosphate. sn-Glycerol 3-phosphate + NADP+ <=> Glycerone phosphate + NADPH + H+ (R00844, EC 1.1.1.94). Catalysed by glycerol-3-phosphate dehydrogenase (NAD(P)+): gpsA.
- sn-Glycerol 3-phosphate <=> Glycerone phosphate. sn-Glycerol 3-phosphate + Oxygen <=> Glycerone phosphate + Hydrogen peroxide (R00846, EC 1.1.3.21). Catalysed by alpha-glycerophosphate oxidase: I872_03450.
- sn-Glycerol 3-phosphate <=> Glycerol. ATP + Glycerol <=> ADP + sn-Glycerol 3-phosphate (R00847, EC 2.7.1.30). Catalysed by glycerol kinase: glpK (I872_03445).
- sn-Glycerol 3-phosphate <=> 1-Acyl-sn-glycerol 3-phosphate. Acyl phosphate + sn-Glycerol 3-phosphate <=> 1-Acyl-sn-glycerol 3-phosphate + Orthophosphate (R12241, EC 2.3.1.275). Catalysed by acyl phosphate:glycerol-3-phosphate acyltransferase: I872_02640.
- 1,2-Diacyl-sn-glycerol <=> Phosphatidate. ATP + 1,2-Diacyl-sn-glycerol <=> ADP + Phosphatidate (R02240, EC 2.7.1.107). Catalysed by diacylglycerol kinase (ATP): I872_02035.
- Diglucosyldiacylglycerol <=> Glycerophosphoglycoglycerolipid. Phosphatidylglycerol + Diglucosyldiacylglycerol <=> 1,2-Diacyl-sn-glycerol + Glycerophosphoglycoglycerolipid (R05081, EC 2.7.8.20). Catalysed by lipoteichoic acid synthase: I872_02045.
- 1,2-Diacyl-sn-glycerol <=> 1,2-Diacyl-3-alpha-D-glucosyl-sn-glycerol. UDP-glucose + 1,2-Diacyl-sn-glycerol <=> UDP + 1,2-Diacyl-3-alpha-D-glucosyl-sn-glycerol (R10850, EC 2.4.1.337). Catalysed by 1,2-diacylglycerol 3-alpha-glucosyltransferase: I872_06765.
- 1,2-Diacyl-3-alpha-D-glucosyl-sn-glycerol <=> alpha-Kojibiosyldiacylglycerol. UDP-glucose + 1,2-Diacyl-3-alpha-D-glucosyl-sn-glycerol <=> UDP + alpha-Kojibiosyldiacylglycerol (R05164, EC 2.4.1.208). Catalysed by 1,2-diacylglycerol-3-alpha-glucose alpha-1,2-glucosyltransferase: I872_06770.
- alpha-Kojibiosyldiacylglycerol <=> Glycerophosphoglycoglycerolipid. Phosphatidylglycerol + alpha-Kojibiosyldiacylglycerol <=> 1,2-Diacyl-sn-glycerol + Glycerophosphoglycoglycerolipid (R10849, EC 2.7.8.20). Catalysed by lipoteichoic acid synthase: I872_02045.
- N-Acetyl-D-glucosamine 6-phosphate <=> D-Glucosamine 6-phosphate. N-Acetyl-D-glucosamine 6-phosphate + H2O <=> D-Glucosamine 6-phosphate + Acetate (R02059, EC 3.5.1.25). Catalysed by N-acetylglucosamine-6-phosphate deacetylase: I872_06590.
- N-Acetyl-D-glucosamine 6-phosphate <=> N-Acetyl-D-mannosamine 6-phosphate (R02087, EC 5.1.3.9). Catalysed by N-acylglucosamine-6-phosphate 2-epimerase: I872_00290.
- Globotriaosylceramide <=> Globoside. H2O + Globoside <=> N-Acetyl-D-galactosamine + Globotriaosylceramide (R05963, EC 3.2.1.52). Catalysed by hexosaminidase: I872_09340.
- GM3 <=> GM2. GM2 + H2O <=> GM3 + N-Acetyl-D-galactosamine (R06004, EC 3.2.1.52). Catalysed by hexosaminidase: I872_09340.
- CDP-diacylglycerol <=> Phosphatidylglycerophosphate. CDP-diacylglycerol + sn-Glycerol 3-phosphate <=> CMP + Phosphatidylglycerophosphate (R01801, EC 2.7.8.5). Catalysed by CDP-diacylglycerol---glycerol-3-phosphate 3-phosphatidyltransferase: I872_10625.
- Phosphatidylglycerophosphate <=> Phosphatidylglycerol. Phosphatidylglycerophosphate + H2O <=> Phosphatidylglycerol + Orthophosphate (R02029, EC 3.1.3.27). Catalysed by phosphatidylglycerophosphatase: I872_06435.
- Cardiolipin <=> Phosphatidylglycerol. 2 Phosphatidylglycerol <=> Cardiolipin + Glycerol (R07390, EC 2.7.8.-). Catalysed by cardiolipin synthase A/B: I872_09880.
- D-Glucose 6-phosphate <=> D-Glucose. ATP + D-Glucose <=> ADP + D-Glucose 6-phosphate (R00299, EC 2.7.1.2). Catalysed by glucokinase: I872_03055.
- D-Glucose 6-phosphate <=> D-Fructose 6-phosphate (R00771, EC 5.3.1.9). Catalysed by glucose-6-phosphate isomerase: pgi.
- Lactosylceramide <=> Glucosylceramide. Lactosylceramide + H2O <=> Glucosylceramide + D-Galactose (R03355, EC 3.2.1.23). Catalysed by beta-galactosidase: I872_08150.
- Lactosylceramide sulfate <=> Gangliotriaosylceramide-II3 sulfate. Gangliotriaosylceramide-II3 sulfate + H2O <=> Lactosylceramide sulfate + N-Acetyl-D-galactosamine (R12963, EC 3.2.1.52). Catalysed by hexosaminidase: I872_09340.
- Cys-Gly <=> Glycine + L-Cysteine. Cys-Gly + H2O <=> L-Cysteine + Glycine (R00899, EC 3.4.11.2). Catalysed by aminopeptidase N: I872_04135.
- R-S-Cysteinylglycine <=> S-Substituted L-cysteine. R-S-Cysteinylglycine + H2O <=> S-Substituted L-cysteine + Glycine (R04951, EC 3.4.11.2). Catalysed by aminopeptidase N: I872_04135.
- Glutathione disulfide <=> Glutathione. 2 Glutathione + NADP+ <=> Glutathione disulfide + NADPH + H+ (R00115, EC 1.8.1.7). Catalysed by glutathione reductase (NADPH): I872_06960.
- L-Asparagine <=> L-Aspartate. L-Asparagine + H2O <=> L-Aspartate + Ammonia (R00485, EC 3.5.1.1). Catalysed by L-asparaginase: I872_08460.
- ITP <=> IMP. ITP + H2O <=> IMP + Diphosphate (R00720, EC 3.6.1.66). Catalysed by XTP/dITP diphosphohydrolase: I872_07530.
- Ethanol <=> Acetaldehyde. Ethanol + NAD+ <=> Acetaldehyde + NADH + H+ (R00754, EC 1.1.1.1). Catalysed by acetaldehyde dehydrogenase / alcohol dehydrogenase: I872_00255.
- ADP-ribose <=> D-Ribose 5-phosphate. ADP-ribose + H2O <=> AMP + D-Ribose 5-phosphate (R01054, EC 3.6.1.13, 3.6.1.-). Catalysed by ADP-ribose diphosphatase: I872_06295.
- Butanal <=> Butanoyl-CoA. Butanal + CoA + NAD+ <=> Butanoyl-CoA + NADH + H+ (R01172, EC 1.2.1.10). Catalysed by acetaldehyde dehydrogenase / alcohol dehydrogenase: I872_00255.
- O-Acetyl-L-homoserine <=> L-Homocysteine. O-Acetyl-L-homoserine + Hydrogen sulfide <=> L-Homocysteine + Acetate (R01287, EC 2.5.1.49). Catalysed by O-acetylhomoserine (thiol)-lyase: I872_01810.
- L-Asparagine <=> 2-Oxosuccinamate. L-Asparagine + 2-Oxo acid <=> 2-Oxosuccinamate + L-Amino acid (R01346, EC 2.6.1.14). Catalysed by asparagine---oxo-acid transaminase: I872_02125.
- Deoxycytidine <=> dCMP. dCMP + H2O <=> Deoxycytidine + Orthophosphate (R01664, EC 3.1.3.-). Catalysed by pyrimidine 5'-nucleotidase: I872_05150.
- Butanoic acid <=> Butanoyl-CoA. Butanoyl-CoA + Acetate <=> Butanoic acid + Acetyl-CoA (R01179, EC 2.8.3.8). Catalysed by acetate CoA/acetoacetate CoA-transferase alpha subunit: I872_04615; acetate CoA/acetoacetate CoA-transferase beta subunit: I872_04610.
- (R)-S-Lactoylglutathione <=> (R)-Lactate. (R)-S-Lactoylglutathione + H2O <=> Glutathione + (R)-Lactate (R01736, EC 3.1.2.6). Catalysed by hydroxyacylglutathione hydrolase: I872_02805.
- O-Acetyl-L-homoserine <=> L-Homoserine. Acetyl-CoA + L-Homoserine <=> CoA + O-Acetyl-L-homoserine (R01776, EC 2.3.1.31). Catalysed by homoserine O-succinyltransferase/O-acetyltransferase: I872_05370.
- O-Acetyl-L-homoserine <=> L-Homocysteine. O-Acetyl-L-homoserine + Thiosulfate + Thioredoxin + H+ <=> L-Homocysteine + Sulfite + Thioredoxin disulfide + Acetate (R02026). Catalysed by cystathionine gamma-synthase: I872_05885; O-acetylhomoserine (thiol)-lyase: I872_01810.
- Nicotinamide-beta-riboside <=> Nicotinamide. Nicotinamide-beta-riboside + Orthophosphate <=> Nicotinamide + alpha-D-Ribose 1-phosphate (R02294, EC 2.4.2.1). Catalysed by purine-nucleoside phosphorylase: I872_02500; purine-nucleoside phosphorylase: deoD.
- Nicotinamide D-ribonucleotide <=> NAD+. ATP + Nicotinamide D-ribonucleotide <=> Diphosphate + NAD+ (R00137, EC 2.7.7.1, 2.7.7.18). Catalysed by nicotinate-nucleotide adenylyltransferase: nadD; HTH-type transcriptional regulator, transcriptional repressor of NAD biosynthesis genes: I872_01405.
- Nicotinamide-beta-riboside <=> Nicotinamide D-ribonucleotide. ATP + Nicotinamide-beta-riboside <=> ADP + Nicotinamide D-ribonucleotide (R02324, EC 2.7.1.22). Catalysed by HTH-type transcriptional regulator, transcriptional repressor of NAD biosynthesis genes: I872_01405.
- Deoxycytidine <=> Deoxyuridine. Deoxycytidine + H2O <=> Deoxyuridine + Ammonia (R02485, EC 3.5.4.5). Catalysed by cytidine deaminase: I872_03550.
- Deoxyuridine <=> dUMP. ATP + Deoxyuridine <=> ADP + dUMP (R02099, EC 2.7.1.21). Catalysed by thymidine kinase: I872_03290.
- Deoxyuridine <=> dUMP. dUMP + H2O <=> Deoxyuridine + Orthophosphate (R02102, EC 3.1.3.-). Catalysed by pyrimidine 5'-nucleotidase: I872_05150.
- Deoxyuridine <=> Uracil. Deoxyuridine + Orthophosphate <=> Uracil + 2-Deoxy-D-ribose 1-phosphate (R02484, EC 2.4.2.2, 2.4.2.1). Catalysed by pyrimidine-nucleoside phosphorylase: I872_03540; purine-nucleoside phosphorylase: I872_02500; purine-nucleoside phosphorylase: deoD.
- (R)-S-Lactoylglutathione <=> Methylglyoxal. (R)-S-Lactoylglutathione <=> Glutathione + Methylglyoxal (R02530, EC 4.4.1.5). Catalysed by lactoylglutathione lyase: I872_01365, I872_04155.
- beta-D-Fructose 6-phosphate <=> alpha-D-Glucose 6-phosphate. alpha-D-Glucose 6-phosphate <=> beta-D-Fructose 6-phosphate (R02740, EC 5.3.1.9). Catalysed by glucose-6-phosphate isomerase: pgi.
- 2-Deoxy-D-ribose 1-phosphate <=> 2-Deoxy-D-ribose 5-phosphate (R02749, EC 5.4.2.7). Catalysed by phosphopentomutase: I872_02495.
- 2-Deoxy-D-ribose 5-phosphate <=> D-Glyceraldehyde 3-phosphate. 2-Deoxy-D-ribose 5-phosphate <=> D-Glyceraldehyde 3-phosphate + Acetaldehyde (R01066, EC 4.1.2.4). Catalysed by deoxyribose-phosphate aldolase: I872_03545.
- 3-Oxoacyl-[acyl-carrier protein] <=> (3R)-3-Hydroxyacyl-[acyl-carrier protein]. (3R)-3-Hydroxyacyl-[acyl-carrier protein] + NADP+ <=> 3-Oxoacyl-[acyl-carrier protein] + NADPH + H+ (R02767, EC 1.1.1.100). Catalysed by 3-oxoacyl-[acyl-carrier protein] reductase: fabG.
- (3R)-3-Hydroxyacyl-[acyl-carrier protein] <=> trans-2,3-Dehydroacyl-[acyl-carrier protein]. (3R)-3-Hydroxyacyl-[acyl-carrier protein] <=> trans-2,3-Dehydroacyl-[acyl-carrier protein] + H2O (R10208, EC 4.2.1.59). Catalysed by 3-hydroxyacyl-[acyl-carrier-protein] dehydratase: fabZ.
- UDP-N-acetylmuramoyl-L-alanine <=> UDP-N-acetylmuramoyl-L-alanyl-D-glutamate. ATP + UDP-N-acetylmuramoyl-L-alanine + D-Glutamate <=> ADP + Orthophosphate + UDP-N-acetylmuramoyl-L-alanyl-D-glutamate (R02783, EC 6.3.2.9). Catalysed by UDP-N-acetylmuramoylalanine--D-glutamate ligase: murD (I872_07365).
- UDP-N-acetylmuramoyl-L-alanyl-D-glutamate <=> UDP-N-acetylmuramoyl-L-alanyl-gamma-D-glutamyl-L-lysine. ATP + UDP-N-acetylmuramoyl-L-alanyl-D-glutamate + L-Lysine <=> ADP + Orthophosphate + UDP-N-acetylmuramoyl-L-alanyl-gamma-D-glutamyl-L-lysine (R02786, EC 6.3.2.7). Catalysed by UDP-N-acetylmuramoyl-L-alanyl-D-glutamate-L-lysine ligase: I872_05895.
- UDP-N-acetylmuramoyl-L-alanyl-gamma-D-glutamyl-L-lysine <=> UDPMurNAc(oyl-L-Ala-D-gamma-Glu-L-Lys-D-Ala-D-Ala). ATP + UDP-N-acetylmuramoyl-L-alanyl-gamma-D-glutamyl-L-lysine + D-Alanyl-D-alanine <=> ADP + Orthophosphate + UDPMurNAc(oyl-L-Ala-D-gamma-Glu-L-Lys-D-Ala-D-Ala) (R04573, EC 6.3.2.10). Catalysed by UDP-N-acetylmuramoyl-tripeptide--D-alanyl-D-alanine ligase: I872_02220.
- UDPMurNAc(oyl-L-Ala-D-gamma-Glu-L-Lys-D-Ala-D-Ala) <=> MurAc(oyl-L-Ala-D-gamma-Glu-L-Lys-D-Ala-D-Ala)-diphospho-undecaprenol. UDPMurNAc(oyl-L-Ala-D-gamma-Glu-L-Lys-D-Ala-D-Ala) + di-trans,poly-cis-Undecaprenyl phosphate <=> UMP + MurAc(oyl-L-Ala-D-gamma-Glu-L-Lys-D-Ala-D-Ala)-diphospho-undecaprenol (R05629, EC 2.7.8.13). Catalysed by phospho-N-acetylmuramoyl-pentapeptide-transferase: mraY.
- MurAc(oyl-L-Ala-D-gamma-Glu-L-Lys-D-Ala-D-Ala)-diphospho-undecaprenol <=> Undecaprenyl-diphospho-N-acetylmuramoyl-(N-acetylglucosamine)-L-alanyl-gamma-D-glutamyl-L-lysyl-D-alanyl-D-alanine. MurAc(oyl-L-Ala-D-gamma-Glu-L-Lys-D-Ala-D-Ala)-diphospho-undecaprenol + UDP-N-acetyl-alpha-D-glucosamine <=> Undecaprenyl-diphospho-N-acetylmuramoyl-(N-acetylglucosamine)-L-alanyl-gamma-D-glutamyl-L-lysyl-D-alanyl-D-alanine + UDP (R05662, EC 2.4.1.227). Catalysed by UDP-N-acetylglucosamine--N-acetylmuramyl-(pentapeptide) pyrophosphoryl-undecaprenol N-acetylglucosamine transferase: murG.
- Undecaprenyl-diphospho-N-acetylmuramoyl-(N-acetylglucosamine)-L-alanyl-gamma-D-glutamyl-L-lysyl-D-alanyl-D-alanine <=> Undecaprenyl-diphospho-N-acetylmuramoyl-(N-acetylglucosamine)-L-alanyl-D-isoglutaminyl-L-lysyl-D-alanyl-D-alanine. ATP + Undecaprenyl-diphospho-N-acetylmuramoyl-(N-acetylglucosamine)-L-alanyl-gamma-D-glutamyl-L-lysyl-D-alanyl-D-alanine + Ammonia <=> ADP + Orthophosphate + Undecaprenyl-diphospho-N-acetylmuramoyl-(N-acetylglucosamine)-L-alanyl-D-isoglutaminyl-L-lysyl-D-alanyl-D-alanine (R05030, EC 6.3.5.13). Catalysed by lipid II isoglutaminyl synthase (glutamine-hydrolysing): I872_06735; lipid II isoglutaminyl synthase (glutamine-hydrolysing): I872_06730.
- Undecaprenyl-diphospho-N-acetylmuramoyl-(N-acetylglucosamine)-L-alanyl-gamma-D-glutamyl-L-lysyl-D-alanyl-D-alanine <=> Undecaprenyl-diphospho-N-acetylmuramoyl-(N-acetylglucosamine)-L-alanyl-gamma-D-glutamyl-L-lysyl-(L-alanyl)-D-alanyl-D-alanine. L-Alanyl-tRNA + Undecaprenyl-diphospho-N-acetylmuramoyl-(N-acetylglucosamine)-L-alanyl-gamma-D-glutamyl-L-lysyl-D-alanyl-D-alanine <=> tRNA(Ala) + Undecaprenyl-diphospho-N-acetylmuramoyl-(N-acetylglucosamine)-L-alanyl-gamma-D-glutamyl-L-lysyl-(L-alanyl)-D-alanyl-D-alanine (R08779, EC 2.3.2.10). Catalysed by serine/alanine adding enzyme: I872_02755.
- Undecaprenyl-diphospho-N-acetylmuramoyl-(N-acetylglucosamine)-L-alanyl-gamma-D-glutamyl-L-lysyl-(L-alanyl)-D-alanyl-D-alanine <=> Undecaprenyl-diphospho-N-acetylmuramoyl-(N-acetylglucosamine)-L-alanyl-gamma-D-glutamyl-L-lysyl-(L-alanyl-L-alanyl)-D-alanyl-D-alanine. L-Alanyl-tRNA + Undecaprenyl-diphospho-N-acetylmuramoyl-(N-acetylglucosamine)-L-alanyl-gamma-D-glutamyl-L-lysyl-(L-alanyl)-D-alanyl-D-alanine <=> tRNA(Ala) + Undecaprenyl-diphospho-N-acetylmuramoyl-(N-acetylglucosamine)-L-alanyl-gamma-D-glutamyl-L-lysyl-(L-alanyl-L-alanyl)-D-alanyl-D-alanine (R08780, EC 2.3.2.-). Catalysed by alanine adding enzyme: I872_02750.
- XTP <=> Xanthosine 5'-phosphate. XTP + H2O <=> Xanthosine 5'-phosphate + Diphosphate (R02720, EC 3.6.1.66). Catalysed by XTP/dITP diphosphohydrolase: I872_07530.
- Pantetheine <=> Pantetheine 4'-phosphate. ATP + Pantetheine <=> ADP + Pantetheine 4'-phosphate (R02971, EC 2.7.1.33). Catalysed by type I pantothenate kinase: I872_03530.
- 3-Mercaptolactate <=> Mercaptopyruvate. 3-Mercaptolactate + NAD+ <=> Mercaptopyruvate + NADH + H+ (R03104, EC 1.1.1.27). Catalysed by L-lactate dehydrogenase: ldh.
- UDP-N-acetylmuramoyl-L-alanine <=> UDP-N-acetylmuramate. ATP + UDP-N-acetylmuramate + L-Alanine <=> ADP + Orthophosphate + UDP-N-acetylmuramoyl-L-alanine (R03193, EC 6.3.2.8). Catalysed by UDP-N-acetylmuramate--alanine ligase: murC (I872_06030).
- O-Acetyl-L-homoserine <=> L-Cystathionine. O-Acetyl-L-homoserine + L-Cysteine <=> L-Cystathionine + Acetate (R03217, EC 2.5.1.48). Catalysed by cystathionine gamma-synthase: I872_05885.
- Carbamate <=> Carbamoyl phosphate. ATP + Carbamate <=> ADP + Carbamoyl phosphate (R01395, EC 2.7.2.2). Catalysed by carbamate kinase: I872_07180.
- L-Selenocysteine <=> L-Alanine + Hydrogen selenide. L-Selenocysteine + Reduced acceptor <=> Hydrogen selenide + L-Alanine + Acceptor (R03599, EC 4.4.1.16). Catalysed by cysteine desulfurase / selenocysteine lyase: I872_08525.
- Glutaminyl-tRNA <=> L-Glutamyl-tRNA(Gln). Glutaminyl-tRNA + L-Glutamate + Orthophosphate + ADP <=> L-Glutamyl-tRNA(Gln) + L-Glutamine + ATP + H2O (R03905, EC 6.3.5.7). Catalysed by aspartyl-tRNA(Asn)/glutamyl-tRNA(Gln) amidotransferase subunit A: gatA (I872_08970); aspartyl-tRNA(Asn)/glutamyl-tRNA(Gln) amidotransferase subunit B: gatB (I872_08965); aspartyl-tRNA(Asn)/glutamyl-tRNA(Gln) amidotransferase subunit C: gatC (I872_08975).
- L-Glutamyl-tRNA(Gln) <=> L-Glutamate. ATP + L-Glutamate + tRNA(Gln) <=> AMP + Diphosphate + L-Glutamyl-tRNA(Gln) (R03651, EC 6.1.1.24). Catalysed by nondiscriminating glutamyl-tRNA synthetase: gltX.
- Globoside <=> alpha-D-Galactosyl-(1->4)-beta-D-galactosyl-(1->4)-beta-D-glucosyl-(1<->1)-ceramide. alpha-D-Galactosyl-(1->4)-beta-D-galactosyl-(1->4)-beta-D-glucosyl-(1<->1)-ceramide + N-Acetyl-D-galactosamine <=> Globoside + H2O (R04184, EC 3.2.1.52). Catalysed by hexosaminidase: I872_09340.
- N-Acetyl-D-galactosaminyl-(N-acetylneuraminyl)-D-galactosyl-D-glucosylceramide <=> GM3. N-Acetyl-D-galactosaminyl-(N-acetylneuraminyl)-D-galactosyl-D-glucosylceramide + H2O <=> GM3 + N-Acetyl-D-galactosamine (R04586, EC 3.2.1.52). Catalysed by hexosaminidase: I872_09340.
- L-Selenocysteine <=> L-Selenocystathionine. O-Phosphorylhomoserine + L-Selenocysteine <=> L-Selenocystathionine + Orthophosphate (R04944, EC 2.5.1.48). Catalysed by cystathionine gamma-synthase: I872_05885.
- L-Selenocystathionine <=> Selenohomocysteine. L-Selenocystathionine + H2O <=> Selenohomocysteine + Ammonia + Pyruvate (R04941, EC 4.4.1.13). Catalysed by cysteine-S-conjugate beta-lyase: I872_05880.
- Selenohomocysteine <=> L-Selenomethionine. Selenohomocysteine + 5-Methyltetrahydropteroyltri-L-glutamate <=> L-Selenomethionine + Tetrahydropteroyltri-L-glutamate (R09365, EC 2.1.1.14). Catalysed by 5-methyltetrahydropteroyltriglutamate--homocysteine methyltransferase: I872_01140.
- L-Selenomethionine <=> Selenomethionyl-tRNA(Met). ATP + L-Selenomethionine + tRNA(Met) <=> AMP + Diphosphate + Selenomethionyl-tRNA(Met) (R04773, EC 6.1.1.10). Catalysed by methionyl-tRNA synthetase: I872_08230.
- L-Selenocysteine <=> L-Selenocystathionine. O-Succinyl-L-homoserine + L-Selenocysteine <=> L-Selenocystathionine + Succinate (R04946, EC 2.5.1.48). Catalysed by cystathionine gamma-synthase: I872_05885.
- GA2 <=> Lactosylceramide. GA2 + H2O <=> Lactosylceramide + N-Acetyl-D-galactosamine (R03492, EC 3.2.1.52). Catalysed by hexosaminidase: I872_09340.
- trans-3-Chloroallyl aldehyde <=> trans-3-Chloro-2-propene-1-ol. trans-3-Chloro-2-propene-1-ol + NAD+ <=> trans-3-Chloroallyl aldehyde + NADH + H+ (R05233, EC 1.1.1.1). Catalysed by acetaldehyde dehydrogenase / alcohol dehydrogenase: I872_00255.
- cis-3-Chloroallyl aldehyde <=> cis-3-Chloro-2-propene-1-ol. cis-3-Chloro-2-propene-1-ol + NAD+ <=> cis-3-Chloroallyl aldehyde + NADH + H+ (R05234, EC 1.1.1.1). Catalysed by acetaldehyde dehydrogenase / alcohol dehydrogenase: I872_00255.
- (R)-Lipoate <=> Lipoyl-AMP. ATP + (R)-Lipoate <=> Diphosphate + Lipoyl-AMP (R07770, EC 6.3.1.20). Catalysed by lipoate---protein ligase: I872_04515.
- Maltose 6'-phosphate <=> Maltose. Maltose 6'-phosphate + H2O <=> Maltose + Orthophosphate (R10486, EC 3.1.3.90). Catalysed by maltose 6'-phosphate phosphatase: I872_06095.
- (S)-2-Aminobutanoate <=> 2-Oxobutanoate. (S)-2-Aminobutanoate + 2-Oxoglutarate <=> 2-Oxobutanoate + L-Glutamate (R10991, EC 2.6.1.42). Catalysed by branched-chain amino acid aminotransferase: I872_02665.
- (R)-Lipoate <=> Enzyme N6-(lipoyl)lysine. ATP + (R)-Lipoate + [Lipoyl-carrier protein]-L-lysine <=> Protein N6-(lipoyl)lysine + AMP + Diphosphate (R11143, EC 6.3.1.20). Catalysed by lipoate---protein ligase: I872_04515.
- Acyl-[acyl-carrier protein] <=> Acyl phosphate. Acyl-[acyl-carrier protein] + Orthophosphate <=> Acyl phosphate + Acyl-carrier protein (R12240, EC 2.3.1.274). Catalysed by phosphate acyltransferase: I872_00105.
- (R)-Lipoate <=> Lipoylprotein. ATP + (R)-Lipoate + Glycine cleavage system H <=> Lipoylprotein + AMP + Diphosphate (R12433, EC 6.3.1.20). Catalysed by lipoate---protein ligase: I872_04515.
- Dihydrolipoate <=> Dihydrolipoyl-AMP. ATP + Dihydrolipoate <=> Dihydrolipoyl-AMP + Diphosphate (R12434). Catalysed by lipoate---protein ligase: I872_04515.
- Acyl-[acyl-carrier protein] + Malonyl-[acyl-carrier protein] <=> 3-Oxoacyl-[acyl-carrier protein] + CO2 + Acyl-carrier protein (R02768, EC 2.3.1.179). Catalysed by 3-oxoacyl-[acyl-carrier-protein] synthase II: I872_08905.

## Other genes on the map
- I872_02205: penicillin-binding protein 2B [K00687]
- I872_03000: F0F1 ATP synthase subunit A [K02108]
- I872_03005: F0F1 ATP synthase subunit B [K02109]
- I872_02995: F0F1 ATP synthase subunit C [K02110]
- I872_03015: F0F1 ATP synthase subunit alpha [K02111; EC 7.1.2.2, 7.2.2.1]
- I872_03025: F0F1 ATP synthase subunit beta [K02112; EC 7.1.2.2, 7.2.2.1]
- I872_03010: F0F1 ATP synthase subunit delta [K02113]
- atpC (I872_03030): F0F1 ATP synthase subunit epsilon [K02114]
- I872_03020: F0F1 ATP synthase subunit gamma [K02115]
- I872_07155: glucosamine-6-phosphate isomerase [K02564; EC 3.5.99.6]
- I872_00700: membrane carboxypeptidase [K03693]
- I872_06645: penicillin-binding protein 1A [K05366; EC 2.4.99.28, 3.4.16.4]
- I872_08510: penicillin-binding protein 3 [K07258; EC 3.4.16.4]
- I872_05980: D-alanyl-D-alanine carboxypeptidase [K07260; EC 3.4.17.14]
- I872_07840: D-alanyl-D-alanine carboxypeptidase [K07260; EC 3.4.17.14]
- I872_09705: penicillin-binding protein 2A [K12555; EC 2.4.99.28, 3.4.16.4]
- I872_06345: penicillin-binding protein 2X [K12556]

This pathway is Metabolic pathways - Streptococcus cristatus.
KEGG pathway soi01100

## Modules complete in this genome
- Valine/isoleucine biosynthesis, pyruvate => valine / 2-oxobutanoate => isoleucine (M00019)
- Serine biosynthesis, glycerate-3P => serine (M00020)
- Cysteine biosynthesis, serine => cysteine (M00021)
- Tryptophan biosynthesis, chorismate => tryptophan (M00023)
- C10-C20 isoprenoid biosynthesis, bacteria (M00364)
- De novo purine biosynthesis, PRPP + glutamine => IMP (M00048)
- C1-unit interconversion, prokaryotes (M00140)
- Histidine degradation, histidine => N-formiminoglutamate => glutamate (M00045)
- Glycolysis, core module involving three-carbon compounds (M00002)
- PRPP biosynthesis, ribose-5P => PRPP (M00005)
- Pentose phosphate pathway, oxidative phase, glucose-6P => ribulose-5P (M00006)
- Glycolysis (Embden-Meyerhof pathway), glucose => pyruvate (M00001)
- Proline biosynthesis, glutamate => proline (M00015)
- Methionine biosynthesis, aspartate => homoserine => methionine (M00017)
- Threonine biosynthesis, aspartate => homoserine => threonine (M00018)
- Coenzyme A biosynthesis, pantothenate => CoA (M00120)
- UDP-Glc biosynthesis, Glc => UDP-Glc (M00549)
- Galactose degradation, Leloir pathway, galactose => alpha-D-glucose-1P (M00632)
- UDP-Gal biosynthesis, Gal => UDP-Gal (M00554)
- Isoleucine biosynthesis, threonine => 2-oxobutanoate => isoleucine (M00570)
- F-type ATPase, prokaryotes and chloroplasts (M00157)
- Phosphate acetyltransferase-acetate kinase pathway, acetyl-CoA => acetate (M00579)
- Leucine biosynthesis, 2-oxoisovalerate => 2-oxoisocaproate (M00432)
- Fatty acid biosynthesis, initiation (M00082)
- Fatty acid biosynthesis, elongation (M00083)
- Pyruvate oxidation, pyruvate => acetyl-CoA (M00307)
- Phosphatidylethanolamine (PE) biosynthesis, PA => PS => PE (M00093)
- Glycogen degradation, glycogen => glucose-6P (M00855)
- dTDP-L-Rha biosynthesis, Glc-1P => dTDP-L-Rha (M00793)
- Glycogen biosynthesis, glucose-1P => glycogen/starch (M00854)
- UDP-GlcNAc biosynthesis, prokaryotes, Fru-6P => UDP-GlcNAc (M00909)
- UDP-MurNAc biosynthesis, Fru-6P => UDP-MurNAc (M00995)

## Related pathways
- Glycolysis / Gluconeogenesis; Citrate cycle (TCA cycle); Pentose phosphate pathway; Pentose and glucuronate interconversions; Fructose and mannose metabolism; Galactose metabolism; Fatty acid biosynthesis; Fatty acid degradation; Oxidative phosphorylation; Arginine biosynthesis; Purine metabolism; Pyrimidine metabolism; Alanine, aspartate and glutamate metabolism; Glycine, serine and threonine metabolism; Monobactam biosynthesis; Cysteine and methionine metabolism; Valine, leucine and isoleucine degradation; Valine, leucine and isoleucine biosynthesis; Lysine biosynthesis; Lysine degradation; Penicillin and cephalosporin biosynthesis; Arginine and proline metabolism; Carbapenem biosynthesis; Histidine metabolism; Benzoate degradation; Tryptophan metabolism; Phenylalanine, tyrosine and tryptophan biosynthesis; Taurine and hypotaurine metabolism; Selenocompound metabolism; Cyanoamino acid metabolism; D-Amino acid metabolism; Glutathione metabolism; Starch and sucrose metabolism; Other glycan degradation; Amino sugar and nucleotide sugar metabolism; Streptomycin biosynthesis; Polyketide sugar unit biosynthesis; Acarbose and validamycin biosynthesis; O-Antigen nucleotide sugar biosynthesis; O-Antigen repeat unit biosynthesis; Exopolysaccharide biosynthesis; Peptidoglycan biosynthesis; Teichoic acid biosynthesis; Glycerolipid metabolism; Inositol phosphate metabolism; Glycerophospholipid metabolism; Sphingolipid metabolism; Pyruvate metabolism; Chloroalkane and chloroalkene degradation; Naphthalene degradation; Aminobenzoate degradation; Glyoxylate and dicarboxylate metabolism; Propanoate metabolism; Butanoate metabolism; C5-Branched dibasic acid metabolism; One carbon pool by folate; Methane metabolism; Carbon fixation by Calvin cycle; Other carbon fixation pathways; Thiamine metabolism; Riboflavin metabolism; Vitamin B6 metabolism; Nicotinate and nicotinamide metabolism; Pantothenate and CoA biosynthesis; Biotin metabolism; Lipoic acid metabolism; Folate biosynthesis; Porphyrin metabolism; Terpenoid backbone biosynthesis; Nitrogen metabolism; Sulfur metabolism
